Cardiolipin Biosynthesis CL(11:0/i-15:0/i-15:0/i-21:0) (SMP0188068)

Organism: Homo sapiens
Category: Metabolite Pathway / Metabolic

Description
Cardiolipin (CL) is an important component of the inner mitochondrial membrane where it constitutes about 20% of the total lipid composition. It is essential for the optimal function of numerous enzymes that are involved in mitochondrial energy metabolism (Wikipedia). Cardiolipin biosynthesis occurs mainly in the mitochondria, but there also exists an alternative synthesis route for CDP-diacylglycerol that takes place in the endoplasmic reticulum. This second route may supplement this pathway. All membrane-localized enzymes are coloured dark green in the image. First, dihydroxyacetone phosphate (or glycerone phosphate) from glycolysis is used by the cytosolic enzyme glycerol-3-phosphate dehydrogenase [NAD(+)] to synthesize sn-glycerol 3-phosphate. Second, the mitochondrial outer membrane enzyme glycerol-3-phosphate acyltransferase esterifies an acyl-group to the sn-1 position of sn-glycerol 3-phosphate to form 1-acyl-sn-glycerol 3-phosphate (lysophosphatidic acid or LPA). Third, the enzyme 1-acyl-sn-glycerol-3-phosphate acyltransferase converts LPA into phosphatidic acid (PA or 1,2-diacyl-sn-glycerol 3-phosphate) by esterifying an acyl-group to the sn-2 position of the glycerol backbone. PA is then transferred to the inner mitochondrial membrane to continue cardiolipin synthesis. Fourth, magnesium-dependent phosphatidate cytidylyltransferase catalyzes the conversion of PA into CDP-diacylglycerol. Fifth, CDP-diacylglycerol--glycerol-3-phosphate 3-phosphatidyltransferase synthesizes phosphatidylglycerophosphate (PGP). Sixth, phosphatidylglycerophosphatase and protein-tyrosine phosphatase dephosphorylates PGP to form phosphatidylglycerol (PG). Last, cardiolipin synthase catalyzes the synthesis of cardiolipin by transferring a phosphatidyl group from a second CDP-diacylglycerol to PG. It requires a divalent metal cation cofactor.

Reactions among these elements
1. Dihydroxyacetone phosphate + NADH => Glycerol 3-phosphate + NAD; catalysed by Glycerol-3-phosphate dehydrogenase [NAD(+)], cytoplasmic (GPD1)

Proteins
Glycerol-3-phosphate dehydrogenase [NAD(+)], cytoplasmic (GPD1, P21695); 1-Acyl-sn-glycerol-3-phosphate acyltransferase epsilon (AGPAT5, Q9NUQ2); Phosphatidate cytidylyltransferase 2 (CDS2, O95674); CDP-diacylglycerol--glycerol-3-phosphate 3-phosphatidyltransferase, mitochondrial (PGS1, Q32NB8); Phosphatidylglycerophosphatase and protein-tyrosine phosphatase 1 (PTPMT1, Q8WUK0); Cardiolipin synthase (CRLS1, Q9UJA2); Glycerol-3-phosphate acyltransferase

Genes in the diagram
GPAM

Metabolites
CDP-DG(i-15:0/i-21:0); Coenzyme A; Cytidine monophosphate; Cytidine triphosphate; Dihydroxyacetone phosphate; Glycerol 3-phosphate; Hydrogen Ion; Isopentadecanoyl-CoA; NAD; NADH; PG(16:0/16:0); Phosphate; Pyrophosphate; Undecanoyl-CoA; Water

References
PMID 16678169, PMID 21173190, PMID 22409430, PMID 16460752, PMID 24549054, PMID 7772607, PMID 14702039, PMID 17974005